Lysine biosynthesis in Firmicutes bacterium CAG:24 / [Clostridium] sp. 2789STDY5834869 & 2789STDY5834922 (metagenomic species pangenome msp_0125)
Subsystem of Gut microbiome atlas model msp_0125, a genome-scale metabolic model of Firmicutes bacterium CAG:24 / [Clostridium] sp. 2789STDY5834869 & 2789STDY5834922 (metagenomic species pangenome msp_0125). It holds 16 reactions.
The model file names no subsystems; reactions are grouped by the subsystem or pathway that their identifiers have in BiGG, VMH, KEGG or MetaCyc, so a group may be only a fragment of its pathway.

1. 2-Hydroxybutane-1,2,4-tricarboxylate 2-oxoglutarate-lyase (rxn00202), EC 2.3.3.14, 4.1.3.21
   H2O + Acetyl-CoA + 2-Oxoglutarate → CoA + H+ + Homocitrate  (cytosol)

2. L-2-Aminoadipate:2-oxoglutarate aminotransferase (rxn01423), EC 2.6.1.39
   2-Oxoglutarate + L-2-Aminoadipate ⇌ L-Glutamate + 2-Oxoadipate  (cytosol)

3. Acetyl-L,L-diaminopimelate aminotransferase (rxn03086), EC 2.6.1.-
   2-Oxoglutarate + N-acetyl-LL-2,6-diaminopimelate ⇌ L-Glutamate + L-2-Acetamido-6-oxopimelate  (cytosol)

4. N-Succinyl-L-2,6-diaminoheptanedioate:2-ocoglytarate (rxn03087), EC 2.6.1.17
   2-Oxoglutarate + N-Succinyl-L-2,6-diaminopimelate ⇌ L-Glutamate + N-Succinyl-L-2-amino-6-oxopimelate  (cytosol)

5. Succinyl-CoA:2,3,4,5-tetrahydropyridine-2,6-dicarboxylate (rxn03031), EC 2.3.1.117
   CoA + N-Succinyl-L-2-amino-6-oxopimelate → H2O + Succinyl-CoA + tetrahydrodipicolinate  (cytosol)

6. 2,3,4,5-Tetrahydrodipicolinate:NAD+ oxidoreductase (rxn02928), EC 1.3.1.26
   NAD + tetrahydrodipicolinate ⇌ NADH + H+ + Dihydrodipicolinate  (cytosol)

7. 2,3,4,5-Tetrahydrodipicolinate:NADP+ oxidoreductase (rxn02929), EC 1.3.1.26
   NADP + tetrahydrodipicolinate ⇌ NADPH + H+ + Dihydrodipicolinate  (cytosol)

8. Acetyl-CoA:L-2,3,4,5-tetrahydrodipicolinate N2-acetyltransferase (rxn03030), EC 2.3.1.89
   H2O + Acetyl-CoA + tetrahydrodipicolinate ⇌ CoA + L-2-Acetamido-6-oxopimelate  (cytosol)

9. N6-Acetyl-LL-2,6-diaminoheptanedioate amidohydrolase (rxn01972), EC 3.5.1.47
   H2O + N-acetyl-LL-2,6-diaminopimelate → Acetate + LL-2,6-Diaminopimelate  (cytosol)

10. N-Succinyl-LL-2,6-diaminoheptanedioate amidohydrolase (rxn01973), EC 3.5.1.18
   H2O + N-Succinyl-L-2,6-diaminopimelate ⇌ Succinate + LL-2,6-Diaminopimelate  (cytosol)

11. LL-2,6-Diaminoheptanedioate 2-epimerase (rxn01974), EC 5.1.1.7
   LL-2,6-Diaminopimelate ⇌ meso-2,6-Diaminopimelate  (cytosol)

12. meso-2,6-Diaminoheptanedioate carboxy-lyase (rxn00313), EC 4.1.1.20
   H+ + meso-2,6-Diaminopimelate → CO2 + L-Lysine  (cytosol)

13. meso-2,6-diaminoheptanedioate:NADP+ oxidoreductase (deaminating) (rxn01991), EC 1.4.1.16
   H2O + NADP + meso-2,6-Diaminopimelate ⇌ NADPH + NH3 + H+ + L-2-Amino-6-oxopimelate  (cytosol)

14. UDP-N-acetylmuramoyl-L-alanyl-D-glutamate:meso-2,6- (rxn02011), EC 6.3.2.13
   ATP + meso-2,6-Diaminopimelate + UDP-N-acetylmuramoyl-L-alanyl-D-glutamate → ADP + Phosphate + H+ + UDP-N-acetylmuramoyl-L-alanyl-D-gamma-glutamyl-meso-2-6-diaminopimelate  (cytosol)

15. UDP-N-acetylmuramoyl-L-alanyl-D-glutamyl-meso-2,6- (rxn03164), EC 6.3.2.10, 6.3.2.15
   ATP + Ala-Ala + UDP-N-acetylmuramoyl-L-alanyl-D-gamma-glutamyl-meso-2-6-diaminopimelate → ADP + Phosphate + H+ + UDP-N-acetylmuramoyl-L-alanyl-D-glutamyl-6-carboxy-L-lysyl-D-alanyl- D-alanine  (cytosol)

16. LL-2,6-diaminoheptanedioate:2-oxoglutarate aminotransferase (rxn07441), EC 2.6.1.83
   2-Oxoglutarate + LL-2,6-Diaminopimelate → H2O + L-Glutamate + H+ + tetrahydrodipicolinate  (cytosol)